L-lysine degradation X in an organism or community that the file does not name
Subsystem of C_scindens_ATCC35704 (cumbof/muODE), a genome-scale metabolic model of an organism or community that the file does not name. It holds 7 reactions and 3 genes.

- 2 H+ + NADH + beta-Alanine <=> H2O + NAD + 3-Aminopropanal in the cytosol. 3-aminopropanal:NAD+ oxidoreductase (EC 1.2.1.3), encoded by CP036170_1_2215 or CP036170_1_482.
- 2-Oxoglutarate + Putrescine => L-Glutamate + 4-Aminobutanal in the cytosol. putrescine:2-oxoglutarate aminotransferase (EC 2.6.1.82), encoded by CP036170_1_2250.
- 2-Oxoglutarate + 5-Aminopentanoate <=> L-Glutamate + 5-Oxopentanoate in the cytosol. 5-Aminopentanoate:2-oxoglutarate aminotransferase (EC 2.6.1.48), encoded by CP036170_1_2250.
- H2O + NAD + 5-Oxopentanoate <=> 2 H+ + NADH + Glutarate in the cytosol. glutarate-semialdehyde:NAD+ oxidoreductase (EC 1.2.1.20), encoded by CP036170_1_2215.
- H2O + NAD + 4-Aminobutanal => 2 H+ + NADH + GABA in the cytosol. 4-aminobutanal:NAD+ 1-oxidoreductase (EC 1.2.1.3), encoded by CP036170_1_2215 or CP036170_1_482.
- 4-Aminobutanal <=> H2O + 1-Pyrroline in the cytosol. rxn05118 (EC 2.6.1.82), encoded by CP036170_1_2250.
- 2 H2O + NAD + 1-Pyrroline => 2 H+ + NADH + GABA in the cytosol. 1-pyrroline dehydrogenase (EC 1.2.1.19), encoded by CP036170_1_2215.

Genes: CP036170_1_2215, CP036170_1_482, CP036170_1_2250